One subsystem of AGORA2 Cronobacter sakazakii E764, a genome-scale metabolic model of Cronobacter sakazakii E764, version 2.01: 3 reactions and 1 gene.

1. 3-fluorocyclohexadiene-cis,cis-1,2-diol-1-carboxylate:NAD+oxidoreductase (decarboxylating)
   3-Fluorocyclohexadiene-cis,cis-1,2-diol-1-carboxylate + NAD+ => 3-Fluorocatechol + CO2 + NADH  (cytosol)
   Genes: WP_038879886.1

2. 4-fluorocyclohexadiene-cis,cis-1,2-diol-1-carboxylate:NAD+oxidoreductase (decarboxylating)
   4-Fluorocyclohexadiene-cis,cis-1,2-diol-1-carboxylate + NAD+ <=> 4-Fluorocatechol + CO2 + NADH  (cytosol)
   Genes: WP_038879886.1

3. 5-Fluorocyclohexadiene-cis,cis-1,2-diol-1-carboxylate:NAD+oxidoreductase (decarboxylating)
   5-Fluorocyclohexadiene-cis,cis-1,2-diol-1-carboxylate + NAD+ <=> 4-Fluorocatechol + CO2 + NADH  (cytosol)
   Genes: WP_038879886.1

Subsystem: Fluorobenzoate degradation